AGORA 1.03 Enterococcus faecalis TX0104: Cholesterol metabolism
Organism: Enterococcus faecalis TX0104
4 reactions and 4 genes.

1. Dimethylallyltranstransferase (DMATT), EC 2.5.1.1
   Dimethylallyl diphosphate + Isopentenyl diphosphate → Geranyl diphosphate + Diphosphate  (cytosol)
   Genes: 491074.3.peg.2030

2. Geranyltranstransferase (GRTT), EC 2.5.1.10
   Geranyl diphosphate + Isopentenyl diphosphate → Farnesyl diphosphate + Diphosphate  (cytosol)
   Genes: 491074.3.peg.2030

3. Farnesyltranstransferase (FRTT), EC 2.5.1.29
   Farnesyl diphosphate + Isopentenyl diphosphate → 2-trans,6-trans,10-trans-geranylgeranyl diphosphate(3-) + Diphosphate  (cytosol)
   Genes: (491074.3.peg.1700 and 491074.3.peg.1701) or 491074.3.peg.2503

4. (R)-Mevalonate:NADP+ Oxidoreductase (Coa Acylating) (r0488)
   CoA + (R)-mevalonate + 2 NADP+ ⇌ 2 H+ + Hydroxymethylglutaryl-CoA + 2 NADPH  (cytosol)

Genes: 491074.3.peg.2030, 491074.3.peg.1700, 491074.3.peg.1701, 491074.3.peg.2503